AGORA2 Escherichia coli TW09109: Pentose phosphate pathway
Organism: Escherichia coli TW09109
25 reactions and 19 genes.

1. 5-dehydro-D-gluconate reductase, EC 1.1.1.69
   5-Dehydro-D-gluconate + H+ + NADPH <=> D-gluconate + NADP+  (cytosol)

2. gluconokinase, EC 2.7.1.12
   ATP + D-gluconate => 6-Phospho-D-gluconate + ADP + H+  (cytosol)
   Genes: ECTW09109_RS04095

3. 6-phosphogluconate dehydratase, EC 4.2.1.12
   6-Phospho-D-gluconate => 2-Dehydro-3-deoxy-D-gluconate 6-phosphate + H2O  (cytosol)
   Genes: 1005520.3.2771_2.peg

4. 2-dehydro-3-deoxy-phosphogluconate aldolase, EC 4.1.2.14
   2-Dehydro-3-deoxy-D-gluconate 6-phosphate => Glyceraldehyde 3-phosphate + Pyruvate  (cytosol)

5. 2-Deoxy-D-ribose-5-phosphate acetaldehyde-lyase, EC 4.1.2.4
   2-deoxy-D-ribose 5-phosphate(2-) <=> Acetaldehyde + Glyceraldehyde 3-phosphate  (cytosol)
   Genes: ECTW09109_RS24435

6. Transaldolase, EC 2.2.1.2
   Glyceraldehyde 3-phosphate + Sedoheptulose 7-phosphate <=> D-Erythrose 4-phosphate + D-Fructose 6-phosphate  (cytosol)
   Genes: 1005520.3.224_41.peg or 1005520.3.3645_41.peg

7. Sedoheptulose 1,7-bisphosphate D-glyceraldehyde-3-phosphate-lyase, EC 4.1.2.13
   Sedoheptulose 1,7-bisphosphate <=> Dihydroxyacetone phosphate + D-Erythrose 4-phosphate  (cytosol)
   Genes: ECTW09109_RS06710 or ECTW09109_RS11220

8. Transketolase, EC 2.2.1.1
   D-Erythrose 4-phosphate + D-xylulose 5-phosphate(2-) <=> D-Fructose 6-phosphate + Glyceraldehyde 3-phosphate  (cytosol)
   Genes: 1005520.3.3646_42.peg or 1005520.3.4238_42.peg

9. Transketolase, EC 2.2.1.1
   alpha-D-Ribose 5-phosphate + D-xylulose 5-phosphate(2-) <=> Glyceraldehyde 3-phosphate + Sedoheptulose 7-phosphate  (cytosol)
   Genes: 1005520.3.3646_42.peg or 1005520.3.4238_42.peg

10. ATPSedoheptulose 7-phosphate 1-phosphotransferase, EC 2.7.1.11
   ATP + Sedoheptulose 7-phosphate => ADP + H+ + Sedoheptulose 1,7-bisphosphate  (cytosol)
   Genes: ECTW09109_RS01200

11. Phosphogluconate Dehydrogenase, EC 1.1.1.351, 1.1.1.44
   6-Phospho-D-gluconate + NADP+ => CO2 + NADPH + D-ribulose 5-phosphate(2-)  (cytosol)
   Genes: 1005520.3.3158_18.peg

12. Ribulose 5-Phosphate 3-Epimerase, EC 5.1.3.1
   D-ribulose 5-phosphate(2-) <=> D-xylulose 5-phosphate(2-)  (cytosol)
   Genes: ECTW09109_RS04385

13. Ribose-5-Phosphate Isomerase, EC 5.3.1.6
   alpha-D-Ribose 5-phosphate <=> D-ribulose 5-phosphate(2-)  (cytosol)

14. Deoxyribokinase, EC 2.7.1.15
   ATP + 2-deoxy-D-ribose => 2-deoxy-D-ribose 5-phosphate(2-) + ADP + H+  (cytosol)
   Genes: ECTW09109_RS02240

15. 2-Deoxy-D-Ribose 1-Phosphate 1, 5-Phosphomutase Ec:5.4.2.7
   2-Deoxy-D-ribose 1-phosphate <=> 2-deoxy-D-ribose 5-phosphate(2-)  (cytosol)
   Genes: ECTW09109_RS24425

16. glucose 6-phosphate dehydrogenase
   D-Glucose 6-phosphate + NADP+ => 6-phospho-D-glucono-1,5-lactone + H+ + NADPH  (cytosol)
   Genes: ECTW09109_RS13135

17. 6-Phosphogluconolactonase, EC 3.1.1.31
   6-phospho-D-glucono-1,5-lactone + H2O => 6-Phospho-D-gluconate + H+  (cytosol)
   Genes: 1005520.3.2315_32.peg

18. Glucose dehydrogenase (ubiquinone-8 as acceptor), periplasmatic
   D-glucose [periplasm] + H2O [periplasm] + Ubiquinone-8 [cytosol] => D-gluconate [periplasm] + H+ [periplasm] + Ubiquinol-8 [cytosol]

19. L-idonate 5-dehydrogenase, EC 1.1.1.264
   5-Dehydro-D-gluconate + H+ + NADH <=> L-Idonate + NAD+  (cytosol)

20. Phosphopentomutase, EC 5.4.2.-, 5.4.2.2, 5.4.2.7
   alpha-D-Ribose 1-phosphate <=> alpha-D-Ribose 5-phosphate  (cytosol)
   Genes: ECTW09109_RS24425

21. Phosphoribosylpyrophosphate Synthetase, EC 2.7.6.1
   ATP + alpha-D-Ribose 5-phosphate <=> AMP + H+ + 5-Phospho-alpha-D-ribose 1-diphosphate  (cytosol)
   Genes: ECTW09109_RS16860

22. Ribokinase, EC 2.7.1.15
   ATP + D-ribose => ADP + H+ + alpha-D-Ribose 5-phosphate  (cytosol)
   Genes: ECTW09109_RS02240

23. D-Ribulokinase, EC 2.7.1.47
   ATP + D-ribulose => ADP + H+ + D-ribulose 5-phosphate(2-)  (cytosol)
   Genes: ECTW09109_RS24030

24. L-ribulokinase (L-ribulose), EC 2.7.1.16
   ATP + L-Ribulose => ADP + H+ + L-Ribulose 5-phosphate  (cytosol)
   Genes: ECTW09109_RS24030

25. Xylulokinase, EC 2.7.1.17
   ATP + D-xylulose => ADP + H+ + D-xylulose 5-phosphate(2-)  (cytosol)
   Genes: ECTW09109_RS03295